KBase model GCF_000014505.1: Starch and sucrose metabolism
Organism: Pediococcus pentosaceus ATCC 25745
6 reactions and 4 genes.
The model file names no subsystems; reactions are grouped by the subsystem or pathway that their identifiers have in BiGG, VMH, KEGG or MetaCyc, so a group may be only a fragment of its pathway.

- Phosphate + TRHL <=> D-Glucose + beta-D-Glucose 1-phosphate in the cytosol. alpha,alpha-Trehalose:orthophosphate beta-D-glucosyltransferase (EC 2.4.1.64), encoded by PEPE_RS04680. KEGG R06053.
- Phosphate + Maltose <=> D-Glucose + beta-D-Glucose 1-phosphate in the cytosol. Maltose:phosphate 1-beta-D-glucosyltransferase (EC 2.4.1.8), encoded by PEPE_RS04680. KEGG R06040.
- H2O + Trehalose 6-phosphate <=> D-Glucose + D-glucose-6-phosphate in the cytosol. alpha,alpha-Trehalose-6-phosphate phosphoglucohydrolase (EC 3.2.1.122, 3.2.1.93), encoded by treC. KEGG R06113.
- H2O + Amylotriose <=> D-Glucose + Maltose in the cytosol. Maltodextrin glucosidase (maltotriose) (EC 2.4.1.8, 3.2.1.20), encoded by PEPE_RS02555.
- H2O + Maltose => 2 D-Glucose in the cytosol. maltose glucohydrolase (EC 3.2.1.20), encoded by PEPE_RS02555. KEGG R06084.
- beta-D-Glucose 1-phosphate <=> beta-D-Glucose 6-phosphate in the cytosol. beta-D-Glucose 1-phosphate 1,6-phosphomutase (EC 5.4.2.6), encoded by pgmB. KEGG R02728.